Pyrimidine synthesis in Escherichia coli EC1845
Subsystem of AGORA2 Escherichia coli EC1845, a genome-scale metabolic model of Escherichia coli EC1845, version 2.01. It holds 23 reactions and 22 genes.

1. Carbamoyl-Phosphate Synthase (Glutamine-Hydrolysing), EC 6.3.5.5
   2 ATP + L-glutamine + H2O + Bicarbonate -> 2 ADP + Carbamoyl phosphate + L-glutamate + 2 H+ + phosphate  (cytosol)
   Genes: 1005540.3.10_4.peg or 1005540.3.11_1.peg

2. aspartate carbamoyltransferase, EC 2.1.3.2
   L-aspartate + Carbamoyl phosphate -> N-Carbamoyl-L-aspartate + H+ + phosphate  (cytosol)
   Genes: 1005540.3.5006_5.peg

3. Dihydroorotase, EC 3.5.2.3
   (S)-dihydroorotate + H2O <-> N-Carbamoyl-L-aspartate + H+  (cytosol)
   Genes: 1005540.3.1320_6.peg

4. CTP Synthase (Glutamine), EC 6.3.4.2
   ATP + L-glutamine + H2O + UTP -> ADP + CTP + L-glutamate + 2 H+ + phosphate  (cytosol)
   Genes: 1005540.3.3417_19.peg

5. dihydoorotic acid dehydrogenase (quinone8), EC 1.3.5.2
   (S)-dihydroorotate + Ubiquinone-8 -> Orotate + Ubiquinol-8  (cytosol)
   Genes: 1005540.3.1021_12.peg

6. Orotidine-5-phosphate pyrophosphate phosphoribosyltransferase, EC 2.4.2.10
   Orotate + 5-Phospho-alpha-D-ribose 1-diphosphate -> Orotidine 5-phosphate + Diphosphate  (cytosol)
   Genes: 1005540.3.4330_13.peg

7. Orotidine-5-Phosphate Decarboxylase, EC 4.1.1.23
   H+ + Orotidine 5-phosphate -> CO2 + UMP  (cytosol)
   Genes: 1005540.3.1662_14.peg

8. dihydroorotic acid (menaquinone-8), EC 1.3.5.2
   (S)-dihydroorotate + Menaquinone 8 -> Menaquinol 8 + Orotate  (cytosol)
   Genes: 1005540.3.1021_12.peg

9. Uridine Kinase (ATP:Uridine), EC 2.7.1.213, 2.7.1.48
   ATP + Uridine -> ADP + H+ + UMP  (cytosol)
   Genes: ECEC1845_RS12575 or WP_001295424.1 or (ECEC1845_RS08515 or WP_000808390.1)

10. cytidine kinase (dCTP:Cytidine), EC 2.7.1.48
   Cytidine + dCTP -> CMP + dCDP + H+  (cytosol)
   Genes: ECEC1845_RS12575 or (ECEC1845_RS08515 or WP_000808390.1)

11. cytidine kinase (dUTP:Cytidine), EC 2.7.1.48
   Cytidine + dUTP -> CMP + dUDP + H+  (cytosol)
   Genes: ECEC1845_RS12575 or (WP_000808390.1 or ECEC1845_RS08515)

12. cytidine kinase (dATP:Cytidine), EC 2.7.1.48
   Cytidine + dATP -> CMP + dADP + H+  (cytosol)
   Genes: ECEC1845_RS12575 or (ECEC1845_RS08515 or WP_000808390.1)

13. cytidine kinase (dGTP:Cytidine), EC 2.7.1.48
   Cytidine + dGTP -> CMP + dGDP + H+  (cytosol)
   Genes: ECEC1845_RS12575 or (ECEC1845_RS08515 or WP_000808390.1)

14. cytidine kinase (dTTP:Cytidine), EC 2.7.1.48
   Cytidine + dTTP -> CMP + dTDP + H+  (cytosol)
   Genes: ECEC1845_RS12575 or (ECEC1845_RS08515 or WP_000808390.1)

15. uridine kinase (GTP:Uridine), EC 2.7.1.48
   GTP + Uridine -> GDP + H+ + UMP  (cytosol)
   Genes: ECEC1845_RS12575 or WP_001295424.1 or (ECEC1845_RS08515 or WP_000808390.1)

16. uridine kinase (ITP:Uridine), EC 2.7.1.48
   ITP(3-) + Uridine -> H+ + IDP(3-) + UMP  (cytosol)
   Genes: ECEC1845_RS12575 or WP_001295424.1 or (ECEC1845_RS08515 or WP_000808390.1)

17. uridine kinase (UTP:Uridine), EC 2.7.1.48
   Uridine + UTP -> H+ + UDP + UMP  (cytosol)
   Genes: ECEC1845_RS12575 or (WP_000808390.1 or ECEC1845_RS08515)

18. uridine kinase (dCTP:Uridine), EC 2.7.1.48
   dCTP + Uridine -> dCDP + H+ + UMP  (cytosol)
   Genes: ECEC1845_RS12575 or (WP_000808390.1 or ECEC1845_RS08515)

19. uridine kinase (dUTP:Uridine), EC 2.7.1.48
   dUTP + Uridine -> dUDP + H+ + UMP  (cytosol)
   Genes: ECEC1845_RS12575 or (WP_000808390.1 or ECEC1845_RS08515)

20. uridine kinase (dATP:Uridine), EC 2.7.1.48
   dATP + Uridine -> dADP + H+ + UMP  (cytosol)
   Genes: ECEC1845_RS12575 or (ECEC1845_RS08515 or WP_000808390.1)

21. uridine kinase (dGTP:Uridine), EC 2.7.1.48
   dGTP + Uridine -> dGDP + H+ + UMP  (cytosol)
   Genes: ECEC1845_RS12575 or (ECEC1845_RS08515 or WP_000808390.1)

22. uridine kinase (dTTP:Uridine), EC 2.7.1.48
   dTTP + Uridine -> dTDP + H+ + UMP  (cytosol)
   Genes: ECEC1845_RS12575 or (ECEC1845_RS08515 or WP_000808390.1)

23. yUMP synthetase, EC 4.2.1.70
   alpha-D-Ribose 5-phosphate + uracil <-> H2O + Pseudouridine 5-phosphate  (cytosol)
   Genes: (ECEC1845_RS06720 and ECEC1845_RS10970) or (ECEC1845_RS17975 and ECEC1845_RS16895 and ECEC1845_RS24720 and ECEC1845_RS11600 and (WP_000079092.1 or ECEC1845_RS09425) and (WP_000846342.1 or ECEC1845_RS18570))